Inositol phosphate metabolism in Salmonella enterica subsp enterica serovar Bareilly str 07 0873
Subsystem of AGORA2 Salmonella enterica subsp enterica serovar Bareilly str 07 0873, a genome-scale metabolic model of Salmonella enterica subsp enterica serovar Bareilly str 07 0873, version 2.01. It holds 11 reactions and 11 genes.

1. D-2,3-Dikety 4-deoxy-epi-inisitol dehydratase (DKDID2), EC 3.7.1.22
   D-2,3-Diketo 4-deoxy-epi-inositol + H2O → 5-Deoxy glucuronic acid + H+  (cytosol)
   Genes: L091_RS0108125
   MetaNetX MNXR75503

2. 1-Phosphatidyl-1D-Myo-Inositol-3, 4-Bisphosphate 4-Phosphohydrolase (HMR_6549), EC 3.1.3.66
   H2O + 1-phosphatidyl-1D-myo-inositol 3,4-bisphosphate(5-) → 1-phosphatidyl-1D-myo-inositol 3-phosphate(3-) + phosphate  (cytosol)
   Genes: L091_RS0100980
   Rhea 17196; KEGG R07299

3. Phosphatidylinositol-3, 4, 5-Trisphosphate 3-Phosphatase (HMR_6550), EC 3.1.3.67
   H2O + 1-phosphatidyl-1D-myo-inositol 3,4-bisphosphate(5-) → 1-phosphatidyl-1D-myo-inositol 4-phosphate(3-) + phosphate  (cytosol)
   Genes: WP_000106856.1

4. ATP:1-phosphatidyl-1D-myo-inositol-4-phosphate 5-phosphotransferase (PMIPPT)
   ATP + 1-phosphatidyl-1D-myo-inositol 4-phosphate(3-) ⇌ ADP + H+ + phosphatidylinositol 4,5-bisphosphate  (cytosol)
   Genes: WP_000983564.1 or WP_000818621.1

5. Phosphatidylinositol-3,4,5-trisphosphate 3-phosphohydrolase (PITPPH)
   H2O + 1-phosphatidyl-1D-myo-inositol 3,4,5-trisphosphate(7-) ⇌ phosphatidylinositol 4,5-bisphosphate + phosphate  (cytosol)
   Genes: WP_000948786.1

6. Inositol-1, 3-Bisphosphate 3-Phosphatase (MI13PP), EC 3.1.3.64
   H2O + 1D-myo-Inositol 1,3-bisphosphate → 1D-myo-inositol 1-phosphate(2-) + phosphate  (cytosol)
   Genes: WP_000106856.1
   MetaNetX MNXR101563

7. Myo-Inositol 1-Phosphatase (MI1PP), EC 3.1.3.25
   H2O + 1D-myo-inositol 1-phosphate(2-) → myo-inositol + phosphate  (cytosol)
   Genes: L091_RS0117210
   Rhea 27673; KEGG R01185; MetaNetX MNXR101570

8. Inositol-3, 4-Bisphosphate 4-Phosphatase (MI34PP), EC 3.1.3.66
   H2O + 1D-myo-Inositol 3,4-bisphosphate → 1D-myo-inositol 3-phosphate(2-) + phosphate  (cytosol)
   Genes: L091_RS0100980
   MetaNetX MNXR100776

9. Myo-Inositol 3-Phosphatase (MI3PP), EC 3.1.3.25
   H2O + 1D-myo-inositol 3-phosphate(2-) → myo-inositol + phosphate  (cytosol)
   Genes: L091_RS0117210
   Rhea 30742; KEGG R01187; MetaNetX MNXR101574

10. Myo-Inositol 4-Phosphatase (MI4PP), EC 3.1.3.25
   H2O + 1D-myo-inositol 4-phosphate(2-) → myo-inositol + phosphate  (cytosol)
   Genes: L091_RS0117210
   Rhea 30738; KEGG R01186; MetaNetX MNXR101579

11. myo-Inositol-hexakisphosphate 6-phosphohydrolase (MINOHPPH)
   H2O + myo-inositol hexakisphosphate(12-) ⇌ myo-inositol 1,3,4,5,6-pentakisphosphate(10-) + phosphate  (cytosol)
   Genes: L091_RS0113155 or L091_RS0100180 or WP_023239725.1 or L091_RS24200